# Photosynthesis - Thermosynechococcus sp. CL-1
KEGG pathway thec00195
Organism: Thermosynechococcus sp. CL-1 (Prokaryotes > Bacteria > Cyanobacteriota > Thermosynechococcus)
Derived from the reference map by orthology, which does not show that the pathway is active here.
Only part of this genome's gene assignments is listed here.
Class: Metabolism > Energy metabolism

[Reactions]
* Plastoquinol + Oxidized plastocyanin => Plastoquinone + Reduced plastocyanin. Plastoquinol + 2 Oxidized plastocyanin + 2 H+ <=> Plastoquinone + 2 Reduced plastocyanin + 4 H+ (R03817, EC 7.1.1.6). Catalysed by cytochrome b6-f complex iron-sulfur subunit: FFX45_01340.
* Plastoquinone + H2O => Plastoquinol + Oxygen. 2 H2O + 2 Plastoquinone + 4 hn <=> Oxygen + 2 Plastoquinol (R09503, EC 1.10.3.9). Catalysed by photosystem II P680 reaction center D1 protein: psbA (FFX45_08385), psbA (FFX45_08390), psbA (FFX45_10905); photosystem II P680 reaction center D2 protein: psbD (FFX45_03830), psbD (FFX45_08605).
* Reduced plastocyanin + Oxidized ferredoxin => Oxidized plastocyanin + Reduced ferredoxin. Reduced plastocyanin + Oxidized ferredoxin + hn <=> Oxidized plastocyanin + Reduced ferredoxin (R09542, EC 1.97.1.12). Catalysed by photosystem I P700 chlorophyll a apoprotein A1: psaA (FFX45_12090); photosystem I P700 chlorophyll a apoprotein A2: psaB (FFX45_12095); photosystem I iron-sulfur center: psaC (FFX45_00160).

[Other genes on the map]
* atpE (FFX45_03700): F-type H+-transporting ATPase subunit c [K02110]
* atpA (FFX45_03720): F-type H+/Na+-transporting ATPase subunit alpha [K02111; EC 7.1.2.2, 7.2.2.1]
* atpD (FFX45_00935): F-type H+/Na+-transporting ATPase subunit beta [K02112; EC 7.1.2.2, 7.2.2.1]
* FFX45_02045: cytochrome b6-f complex subunit IV [K02637]
* petG (FFX45_01615): cytochrome b6-f complex subunit 5 [K02640]
* psaK (FFX45_04790): photosystem I subunit X [K02698]
* FFX45_01965: photosystem I 4.8kDa protein [K02702]
* psbB (FFX45_08065): photosystem II CP47 chlorophyll apoprotein [K02704]
* psbC (FFX45_08610): photosystem II CP43 chlorophyll apoprotein [K02705]
* psbH (FFX45_09150): photosystem II PsbH protein [K02709]
* psbU (FFX45_09420): photosystem II PsbU protein [K02719]
* psbV2 (FFX45_09620): photosystem II cytochrome c550 [K02720]
* FFX45_09625: photosystem II cytochrome c550 [K02720]
* psbZ (FFX45_03395): photosystem II PsbZ protein [K02724]
* petN (FFX45_01870): cytochrome b6-f complex subunit 8 [K03689]
* psb27 (FFX45_06380): photosystem II Psb27 protein [K08902]

[Modules complete in this genome]
* F-type ATPase, prokaryotes and chloroplasts (M00157)
* Photosystem II (M00161)
